lgmodiMM904_NADcorrected_1127_MTHFDi (tlawrence3/Tasmanian-Devil): Transport, extracellular
Organism: Saccharomyces cerevisiae S288C
115 reactions and 85 genes.
The model file names no subsystems; reactions are grouped by the subsystem or pathway that their identifiers have in BiGG, VMH, KEGG or MetaCyc, so a group may be only a fragment of its pathway.

reaction | equation | compartment | EC | gene rule | PMID
2 hydroxybutyrate cotransport with proton | 2_Hydroxybutyrate [extracellular space] + H [extracellular space] <=> 2_Hydroxybutyrate [cytosol] + H [cytosol] | several | - | - | -
2 methylbutyl transport  extracellular | 2 methylbutyl acetate [cytosol] => 2 methylbutyl acetate [extracellular space] | several | - | - | -
2 Methylbutanal transport  extracellular | 2_methylbutyraldehyde [cytosol] <=> 2_methylbutyraldehyde [extracellular space] | several | - | - | -
2 methyl 1 butanol transport  extracellular | 2 methyl 1 butanol [cytosol] <=> 2 methyl 1 butanol [extracellular space] | several | - | - | -
2 methylpropanal transport  extracellular | 2_methylpropanal [cytosol] <=> 2_methylpropanal [extracellular space] | several | - | - | -
2 phenylethanol reversible transport | 2_phenylethanol [extracellular space] <=> 2_phenylethanol [cytosol] | several | - | - | -
2 Isopropylmalate transport  diffusion | 3 Carboxy 3 hydroxy 4 methylpentanoate [cytosol] <=> 3 Carboxy 3 hydroxy 4 methylpentanoate [extracellular space] | several | - | - | -
3 methylbutanal transport  extracellular | 3_Methylbutanal [cytosol] <=> 3_Methylbutanal [extracellular space] | several | - | - | -
3mop reversible trasport | S 3 Methyl 2 oxopentanoate [extracellular space] <=> S 3 Methyl 2 oxopentanoate [cytosol] | several | - | - | -
5 Aminolevulinate transport in via proton symport | 5 Amino 4 oxopentanoate [extracellular space] + H [extracellular space] => 5 Amino 4 oxopentanoate [cytosol] + H [cytosol] | several | - | UGA4 [YDL210W] | -
L arabinitol transport via passive diffusion | L_Arabinitol [extracellular space] <=> L_Arabinitol [cytosol] | several | - | - | -
4 aminobutyrate reversible transport in via proton symport | 4_Aminobutanoate [extracellular space] + H [extracellular space] <=> 4_Aminobutanoate [cytosol] + H [cytosol] | several | - | PUT4 [YOR348C] or UGA4 [YDL210W] | -
Acetaldehyde reversible transport | Acetaldehyde [extracellular space] <=> Acetaldehyde [cytosol] | several | - | - | -
Acetic ester transport  extracellular | Acetic_ester [cytosol] => Acetic_ester [extracellular space] | several | - | - | -
Acetate reversible transport via proton symport | Acetate [extracellular space] + H [extracellular space] <=> Acetate [cytosol] + H [cytosol] | several | - | BPH1 [YCR032W] | -
Acetate transporter | Acetate [extracellular space] <=> Acetate [cytosol] | several | - | ADY2 [YCR010C] | -
Adenine transport in via proton symport | Adenine [extracellular space] + H [extracellular space] => Adenine [cytosol] + H [cytosol] | several | - | FCY2 [YER056C] or FCY21 [YER060W] or FCY22 [YER060W-A] or TPN1 [YGL186C] | -
L alanine reversible transport via proton symport | L_Alanine [extracellular space] + H [extracellular space] <=> L_Alanine [cytosol] + H [cytosol] | several | - | GAP1 [YKR039W] or DIP5 [YPL265W] | -
Allantoin irreversible uniport | Allantoin [extracellular space] => Allantoin [cytosol] | several | - | DAL4 [YIR028W] | -
Allantoate irreversible uniport | Allantoate [extracellular space] => Allantoate [cytosol] | several | - | DAL5 [YJR152W] | -
S adenosyl L methionine transport in via proton symport | S Adenosyl L methionine [extracellular space] + H [extracellular space] => S Adenosyl L methionine [cytosol] + H [cytosol] | several | - | SAM3 [YPL274W] | -
L arabinoase extracellular transport | L_Arabinose [extracellular space] <=> L_Arabinose [cytosol] | several | - | - | -
L arganine reversible transport via proton symport | L_Arginine [extracellular space] + H [extracellular space] <=> L_Arginine [cytosol] + H [cytosol] | several | - | GAP1 [YKR039W] or CAN1 [YEL063C] or ALP1 [YNL270C] | -
ATPase  cytosolic | ATP [cytosol] + H2O [cytosol] => ADP [cytosol] + H [extracellular space] + Phosphate [cytosol] | several | 3.6.1.15, 3.6.1.3, 3.6.1.5 | (PMP1 [YCR024C-A] and PMP2 [YEL017C-A] and PMA1 [YGL008C]) or (PMP1 [YCR024C-A] and PMP2 [YEL017C-A] and PMA2 [YPL036W]) | -
Choline transport via proton symport | Choline [extracellular space] + H [extracellular space] => Choline [cytosol] + H [cytosol] | several | - | HNM1 [YGL077C] | -
Citrate reversible transport via symport | Citrate [extracellular space] + H [extracellular space] <=> Citrate [cytosol] + H [cytosol] | several | - | - | -
CO2 transporter via diffusion | CO2 [extracellular space] <=> CO2 [cytosol] | several | - | - | -
L cysteine reversible transport via proton symport | L_Cysteine [extracellular space] + H [extracellular space] <=> L_Cysteine [cytosol] + H [cytosol] | several | - | GAP1 [YKR039W] or GNP1 [YDR508C] or BAP3 [YDR046C] | -
Deoxyadenosine transport in via proton symport | Deoxyadenosine [extracellular space] + H [extracellular space] => Deoxyadenosine [cytosol] + H [cytosol] | several | - | - | -
Deoxycytidine transport in via proton symport | Deoxycytidine [extracellular space] + H [extracellular space] => Deoxycytidine [cytosol] + H [cytosol] | several | - | - | -
Deoxyguanosine transport in via proton symport | Deoxyguanosine [extracellular space] + H [extracellular space] => Deoxyguanosine [cytosol] + H [cytosol] | several | - | - | -
Deoxyinosine transport in via proton symport | Deoxyinosine [extracellular space] + H [extracellular space] => Deoxyinosine [cytosol] + H [cytosol] | several | - | - | -
DTTP reversible uniport | dTTP [extracellular space] <=> dTTP [cytosol] | several | - | - | -
Deoxyuridine transport in via proton symport | Deoxyuridine [extracellular space] + H [extracellular space] => Deoxyuridine [cytosol] + H [cytosol] | several | - | - | -
D lactate transport via proton symport | H [extracellular space] + D_Lactate [extracellular space] <=> H [cytosol] + D_Lactate [cytosol] | several | - | JEN1 [YKL217W] | -
Episterol reversible transport | episterol [extracellular space] <=> episterol [cytosol] | several | - | AUS1 [YOR011W] or PDR11 [YIL013C] | -
Ergosterol reversible transport | Ergosterol [extracellular space] <=> Ergosterol [cytosol] | several | - | PDR11 [YIL013C] or AUS1 [YOR011W] | -
Ethanolamine transport via diffusion  extracellular | Ethanolamine [extracellular space] <=> Ethanolamine [cytosol] | several | - | - | -
Ethanol reversible transport | Ethanol [extracellular space] <=> Ethanol [cytosol] | several | - | - | -
Iron  II  transport | Fe2 [extracellular space] => Fe2 [cytosol] | several | - | FET4 [YMR319C] | -
Fecosterol reversible transport | fecosterol [extracellular space] <=> fecosterol [cytosol] | several | - | AUS1 [YOR011W] or PDR11 [YIL013C] | -
Formate transport via diffusion | Formate [extracellular space] <=> Formate [cytosol] | several | - | - | -
D fructose transport in via proton symport | D_Fructose [extracellular space] + H [extracellular space] => D_Fructose [cytosol] + H [cytosol] | several | - | HXT1 [YHR094C] or HXT10 [YFL011W] or HXT11 [YOL156W] or HXT13 [YEL069C] or HXT15 [YDL245C] or HXT16 [YJR158W] or HXT17 [YNR072W] or HXT2 [YMR011W] or HXT3 [YDR345C] or HXT4 [YHR092C] or HXT5 [YHR096C] or HXT6 [YDR343C] or HXT7 [YDR342C] or HXT8 [YJL214W] or HXT9 [YJL219W] | -
Glycero 3 phosphocholine transport  extracellular to cytosol | sn Glycero 3 phosphocholine [extracellular space] <=> sn Glycero 3 phosphocholine [cytosol] | several | - | GIT1 [YCR098C] | -
D glucosamine 6 phosphate reversible uniport | D Glucosamine 6 phosphate [extracellular space] <=> D Glucosamine 6 phosphate [cytosol] | several | - | - | -
Glycoaldehydye reversible transport | Glycolaldehyde [extracellular space] <=> Glycolaldehyde [cytosol] | several | - | - | -
Glucose transport  uniport | D_Glucose [extracellular space] => D_Glucose [cytosol] | several | - | HXT4 [YHR092C] or GAL2 [YLR081W] or HXT11 [YOL156W] or STL1 [YDR536W] or HXT1 [YHR094C] or HXT13 [YEL069C] or HXT15 [YDL245C] or HXT16 [YJR158W] or HXT10 [YFL011W] or HXT17 [YNR072W] or HXT2 [YMR011W] or HXT3 [YDR345C] or HXT5 [YHR096C] or HXT6 [YDR343C] or HXT7 [YDR342C] or HXT8 [YJL214W] or HXT9 [YJL219W] | -
L glutamine reversible transport via proton symport | L_Glutamine [extracellular space] + H [extracellular space] <=> L_Glutamine [cytosol] + H [cytosol] | several | - | GAP1 [YKR039W] or AGP1 [YCL025C] or GNP1 [YDR508C] or DIP5 [YPL265W] | -
Glyoxylate transport | Glyoxylate [cytosol] <=> Glyoxylate [extracellular space] | several | - | - | -
Glycine reversible transport via proton symport | Glycine [extracellular space] + H [extracellular space] <=> Glycine [cytosol] + H [cytosol] | several | - | GAP1 [YKR039W] or DIP5 [YPL265W] | -
Guanosine transport in via proton symport | Guanosine [extracellular space] + H [extracellular space] => Guanosine [cytosol] + H [cytosol] | several | - | - | -
Oxidized glutathione irreversible uniport | Oxidized_glutathione [extracellular space] => Oxidized_glutathione [cytosol] | several | - | - | -
Glutathione transport | Reduced_glutathione [extracellular space] => Reduced_glutathione [cytosol] | several | - | OPT1 [YJL212C] | -
Guanine reversible transport via proton symport | Guanine [extracellular space] + H [extracellular space] <=> Guanine [cytosol] + H [cytosol] | several | - | FCY2 [YER056C] or FCY21 [YER060W] or FCY22 [YER060W-A] or TPN1 [YGL186C] | -
H2O transport via diffusion | H2O [extracellular space] <=> H2O [cytosol] | several | - | AQY1 [YPR192W] or AQY2 [YLL052C] | -
Hexadecanoate  n C160  transport in via uniport | Hexadecanoate n C160 [extracellular space] => Hexadecanoate n C160 [cytosol] | several | - | - | -
Hexadecenoate  n C161  transport in via uniport | Hexadecenoate n C161 [extracellular space] => Hexadecenoate n C161 [cytosol] | several | - | - | -
Hypoxanthine reversible transport via proton symport | H [extracellular space] + Hypoxanthine [extracellular space] <=> H [cytosol] + Hypoxanthine [cytosol] | several | - | - | -
Isoamyl acetate transport  extracellular | isoamyl_acetate [cytosol] => isoamyl_acetate [extracellular space] | several | - | - | -
Isoamyl alcohol transport  extracellular | Isoamyl_alcohol [cytosol] <=> Isoamyl_alcohol [extracellular space] | several | - | - | -
Isobutyl acetate transport  extracellular | isobutyl_acetate [cytosol] => isobutyl_acetate [extracellular space] | several | - | - | -
Isobutyl alcohol transport  extracellular | isobutyl_alcohol [cytosol] <=> isobutyl_alcohol [extracellular space] | several | - | - | -
Tryptophol transport  extracellular | Indole 3 ethanol [cytosol] <=> Indole 3 ethanol [extracellular space] | several | - | - | -
Lanosterol reversible transport | Lanosterol [extracellular space] <=> Lanosterol [cytosol] | several | - | AUS1 [YOR011W] or PDR11 [YIL013C] | -
L lysine reversible transport via proton symport | H [extracellular space] + L_Lysine [extracellular space] <=> H [cytosol] + L_Lysine [cytosol] | several | - | LYP1 [YNL268W] or GAP1 [YKR039W] | -
L lactate reversible transport via proton symport | H [extracellular space] + L_Lactate [extracellular space] <=> H [cytosol] + L_Lactate [cytosol] | several | - | JEN1 [YKL217W] | -
Maltose transport in via proton symport | H [extracellular space] + Maltose [extracellular space] => H [cytosol] + Maltose [cytosol] | several | - | MAL11 [YGR289C] or MAL31 [YBR298C] or MPH2 [YDL247W] or MPH3 [YJR160C] | -
D mannose transport in via proton symport | H [extracellular space] + D_Mannose [extracellular space] => H [cytosol] + D_Mannose [cytosol] | several | - | HXT1 [YHR094C] or HXT10 [YFL011W] or HXT11 [YOL156W] or HXT13 [YEL069C] or HXT15 [YDL245C] or HXT16 [YJR158W] or HXT17 [YNR072W] or HXT2 [YMR011W] or HXT3 [YDR345C] or HXT4 [YHR092C] or HXT5 [YHR096C] or HXT6 [YDR343C] or HXT7 [YDR342C] or HXT8 [YJL214W] or HXT9 [YJL219W] | -
Melibiose transport in via symport | H [extracellular space] + Melibiose [extracellular space] => H [cytosol] + Melibiose [cytosol] | several | - | - | -
L methionine reversible transport via proton symport | H [extracellular space] + L_Methionine [extracellular space] <=> H [cytosol] + L_Methionine [cytosol] | several | - | GAP1 [YKR039W] or GNP1 [YDR508C] or MUP1 [YGR055W] or MUP3 [YHL036W] | -
Nicotinic acid transport | Nicotinate [extracellular space] <=> Nicotinate [cytosol] | several | - | TNA1 [YGR260W] | -
NADP transporter | NADP+ [cytosol] <=> NADP+ [extracellular space] | several | - | - | -
N N bisformyl dityrosine transport  extracellular | N N bisformyl dityrosine [cytosol] => N N bisformyl dityrosine [extracellular space] | several | - | DTR1 [YBR180W] | -
Ammonia reversible transport | Ammonium [extracellular space] <=> Ammonium [cytosol] | several | - | MEP1 [YGR121C] or MEP2 [YNL142W] or MEP3 [YPR138C] | -
Ammonia transport  efflux  cytosol to extracellular | Ammonium [cytosol] => Ammonium [extracellular space] | several | - | ATO3 [YDR384C] | -
Nmntp | H [extracellular space] + NMN [extracellular space] => H [cytosol] + NMN [cytosol] | several | - | - | -
O2 transport  diffusion | O2 [extracellular space] <=> O2 [cytosol] | several | - | - | -
Oxaloacetate transport | Oxaloacetate [cytosol] <=> Oxaloacetate [extracellular space] | several | 5.3.2.2 | - | -
Octadecanoate  n C180  transport in via uniport | octadecanoate n C180 [extracellular space] => octadecanoate n C180 [cytosol] | several | - | - | -
Octadecenoate  n C181  transport in via uniport | octadecenoate n C181 [extracellular space] => octadecenoate n C181 [cytosol] | several | - | - | -
Octadecynoate  n C182  transport in via uniport | octadecadienoate n C182 [extracellular space] => octadecadienoate n C182 [cytosol] | several | - | - | -
Orntithine reversible transport in via proton symport | H [extracellular space] + Ornithine [extracellular space] <=> H [cytosol] + Ornithine [cytosol] | several | - | GAP1 [YKR039W] or CAN1 [YEL063C] | -
Phenylacetaldehyde transport  extracellular | Phenylacetaldehyde [cytosol] <=> Phenylacetaldehyde [extracellular space] | several | - | - | -
PAP reversible uniport | Adenosine 3 5 bisphosphate [extracellular space] <=> Adenosine 3 5 bisphosphate [cytosol] | several | - | - | -
Phenethyl acetate transport  extracellular | Phenethyl_acetate [cytosol] => Phenethyl_acetate [extracellular space] | several | - | - | -
Phosphate reversible transport via symport | H [extracellular space] + Phosphate [extracellular space] <=> H [cytosol] + Phosphate [cytosol] | several | - | PHO84 [YML123C] or PHO87 [YCR037C] or PHO89 [YBR296C] or PHO90 [YJL198W] or PHO91 [YNR013C] | -
Pantothenate reversible transport via proton symport | H [extracellular space] + R Pantothenate [extracellular space] <=> H [cytosol] + R Pantothenate [cytosol] | several | - | FEN2 [YCR028C] | -
L proline reversible transport via proton symport | H [extracellular space] + L_Proline [extracellular space] <=> H [cytosol] + L_Proline [cytosol] | several | - | GAP1 [YKR039W] or PUT4 [YOR348C] | -
Putrescine transport in via proton antiport  irreversible | H [cytosol] + Putrescine [extracellular space] => H [extracellular space] + Putrescine [cytosol] | several | - | TPO4 [YOR273C] or TPO1 [YLL028W] or TPO5 [YKL174C] | -
Ribose transport in via proton symporter | H [extracellular space] + D_Ribose [extracellular space] => H [cytosol] + D_Ribose [cytosol] | several | - | - | -
D sorbitol transport via passive diffusion | D_Sorbitol [extracellular space] <=> D_Sorbitol [cytosol] | several | - | - | -
L sorbitol transport via passive diffusion | L_Sorbitol [extracellular space] <=> L_Sorbitol [cytosol] | several | - | - | -
Sulfite transport  efflux  cytosol to extracellular | Sulfite [cytosol] => Sulfite [extracellular space] | several | - | SSU1 [YPL092W] | -
Sulfate irreversible uniport | Sulfate [extracellular space] => Sulfate [cytosol] | several | - | SUL1 [YBR294W] or SUL2 [YLR092W] or VSB1 [YGR125W] | -
Spermidine transport in via proton antiport | H [cytosol] + Spermidine [extracellular space] => H [extracellular space] + Spermidine [cytosol] | several | - | TPO4 [YOR273C] or TPO1 [YLL028W] or TPO5 [YKL174C] | -
Spermine transport via proton antiport irreversible | H [cytosol] + Spermine [extracellular space] => H [extracellular space] + Spermine [cytosol] | several | - | TPO1 [YLL028W] or TPO3 [YPR156C] or TPO4 [YOR273C] or TPO2 [YGR138C] | -
L sorbose reversible transport | L_Sorbose [extracellular space] <=> L_Sorbose [cytosol] | several | - | - | -
Succinate transport via proton symport | H [extracellular space] + Succinate [extracellular space] <=> H [cytosol] + Succinate [cytosol] | several | - | - | -
Thiamine transport in via proton symport | H [extracellular space] + Thiamin [extracellular space] => H [cytosol] + Thiamin [cytosol] | several | - | THI7 [YLR237W] or NRT1 [YOR071C] or THI72 [YOR192C] | -
Thymine reversible transport via proton antiport | H [extracellular space] + Thymine [cytosol] <=> H [cytosol] + Thymine [extracellular space] | several | - | - | -
Trehalose transport in via proton symporter | H [extracellular space] + Trehalose [extracellular space] => H [cytosol] + Trehalose [cytosol] | several | - | - | -
Fatty acid transport | tetradecanoate n C140 [extracellular space] <=> tetradecanoate n C140 [cytosol] | several | - | - | -
Urea reversible transport via proton symport  2 H | 2 H [extracellular space] + Urea [extracellular space] <=> 2 H [cytosol] + Urea [cytosol] | several | - | DUR3 [YHL016C] | -
Uridine transport in via proton symport | H [extracellular space] + Uridine [extracellular space] => H [cytosol] + Uridine [cytosol] | several | - | FUI1 [YBL042C] or FUN26 [YAL022C] | -
Xanthine reversible transport | Xanthine [extracellular space] <=> Xanthine [cytosol] | several | - | - | -
Xanthosine transport in via proton symport | H [extracellular space] + Xanthosine [extracellular space] => H [cytosol] + Xanthosine [cytosol] | several | - | - | -
Xylitol transport via passive diffusion | Xylitol [extracellular space] <=> Xylitol [cytosol] | several | - | - | -
D xylose reversible transport | D_Xylose [extracellular space] <=> D_Xylose [cytosol] | several | - | - | -
Zymosterol reversible transport | zymosterol [extracellular space] <=> zymosterol [cytosol] | several | - | PDR11 [YIL013C] or AUS1 [YOR011W] | -
Alpha ketoglutaratemalate transporter | 2_Oxoglutarate [cytosol] + L_Malate [extracellular space] <=> 2_Oxoglutarate [extracellular space] + L_Malate [cytosol] | several | - | - | -
2 oxoglutarate reversible transport via symport | 2_Oxoglutarate [extracellular space] + H [extracellular space] <=> 2_Oxoglutarate [cytosol] + H [cytosol] | several | - | - | -
Glycerol transport via channel | Glycerol [cytosol] <=> Glycerol [extracellular space] | several | - | FPS1 [YLL043W] | -
Glycerol transport via symport | Glycerol [extracellular space] + H [extracellular space] => Glycerol [cytosol] + H [cytosol] | several | - | GUP1 [YGL084C] or GUP2 [YPL189W] | -
Pyruvate exchange  diffusion | Pyruvate [cytosol] => Pyruvate [extracellular space] | several | - | - | -
Pyruvate transport in via proton symport | H [extracellular space] + Pyruvate [extracellular space] => H [cytosol] + Pyruvate [cytosol] | several | - | JEN1 [YKL217W] | -